Starch and sucrose metabolism in an organism or community that the file does not name
Subsystem of iRC1080_updated (Total-RD/BioModTool), a genome-scale metabolic model of an organism or community that the file does not name. It holds 15 reactions and 16 genes.

reaction | equation | compartment | EC | gene rule | PMID
ABFPTh: ATP:D-fructose 6-phosphotransferase, chloroplast | ATP + beta-D-fructose -> ADP + beta-D-Fructose 6-phosphate + H+ | chloroplast | 2.7.1.1, 2.7.1.4 | CRv4_Au5.s1.g1623.t1 or CRv4_Au5.s13.g4299.t1 or CRv4_Au5.s2.g9153.t1 | -
UG6PGTn: UDPglucose:D-glucose-6-phosphate 1-alpha-D-glucosyltransferase, nucleus | alpha-D-glucose 6 phosphate + UDP-glucose -> H+ + alpha,alpha'-Trehalose 6-phosphate + UDP | nucleus | 2.4.1.15 | CRv4_Au5.s13.g5046.t1 or CRv4_Au5.s16.g6776.t1 | -
UG1PUT: UTP---glucose-1-phosphate uridylyltransferase | D-Glucose 1-phosphate + H+ + UTP -> Diphosphate + UDP-glucose | cytosol | - | CRv4_Au5.s4.g11868.t1 | -
UFAGT: UDP-glucose:D-fructose-6-phosphate 2-alpha-D-glucosyltransferase | beta-D-Fructose 6-phosphate + UDP-glucose -> H+ + sucrose-6-phosphate + UDP | cytosol | 2.4.1.14 | CRv4_Au5.s12.g3546.t1 | -
BFFS: beta-fructofuranosidase | H2O + sucrose-6-phosphate -> beta-D-fructose + alpha-D-glucose 6 phosphate | cytosol | 3.2.1.26 | CRv4_Au5.s12.g2840.t1 | -
ABFPT: ATP:D-fructose 6-phosphotransferase | ATP + beta-D-fructose -> ADP + beta-D-Fructose 6-phosphate + H+ | cytosol | 2.7.1.1, 2.7.1.4 | CRv4_Au5.s1.g1623.t1 or CRv4_Au5.s13.g4299.t1 or CRv4_Au5.s2.g9153.t1 | -
UG6PGT: UDPglucose:D-glucose-6-phosphate 1-alpha-D-glucosyltransferase | alpha-D-glucose 6 phosphate + UDP-glucose -> H+ + alpha,alpha'-Trehalose 6-phosphate + UDP | cytosol | 2.4.1.15 | CRv4_Au5.s13.g5046.t1 or CRv4_Au5.s16.g6776.t1 | -
THP: trehalose-phosphatase | H2O + alpha,alpha'-Trehalose 6-phosphate -> Phosphate + Trehalose | cytosol | - | CRv4_Au5.s12.g3028.t1 or CRv4_Au5.s13.g5046.t1 | -
AATHA: alpha,alpha-trehalase (glc-A) | H2O + Trehalose -> 2 alpha-D-glucose | cytosol | 3.2.1.20, 3.2.1.28 | CRv4_Au5.s3.g11055.t1 | -
AATHB: alpha,alpha-trehalase (glc-B) | H2O + Trehalose -> 2 beta-D-glucose | cytosol | 3.2.1.28 | CRv4_Au5.s3.g11055.t1 | -
SPP: sucrose-phosphate phosphatase | H2O + sucrose-6-phosphate -> Phosphate + Sucrose | cytosol | 3.1.3.24 | CRv4_Au5.s6.g13068.t1 | -
SAGH: sucrose alpha-glucohydrolase | H2O + Sucrose -> beta-D-fructose + alpha-D-glucose | cytosol | 3.2.1.20, 3.2.1.26, 3.2.1.48 | CRv4_Au5.s12.g2840.t1 or CRv4_Au5.s3.g11038.t1 or CRv4_Au5.s9.g15783.t1 | -
UGDH: UDP-glucose 6-dehydrogenase | H2O + 2 NAD+ + UDP-glucose -> 3 H+ + 2 NADH + UDP-D-glucuronate | cytosol | - | CRv4_Au5.s7.g14575.t1 | -
UGDC: UDP-glucuronate decarboxylase | H+ + UDP-D-glucuronate -> CO2 + UDP-D-xylose | cytosol | - | CRv4_Au5.s3.g10538.t1 | -
UGE: UDP-glucuronate 4-epimerase | UDP-D-glucuronate <-> UDP-D-galacturonate | cytosol | 5.1.3.6 | CRv4_Au5.s13.g4975.t1 | -

Genes: CRv4_Au5.s3.g11055.t1, CRv4_Au5.s1.g1623.t1, CRv4_Au5.s13.g4299.t1, CRv4_Au5.s2.g9153.t1, CRv4_Au5.s12.g2840.t1, CRv4_Au5.s3.g11038.t1, CRv4_Au5.s9.g15783.t1, CRv4_Au5.s6.g13068.t1, CRv4_Au5.s12.g3028.t1, CRv4_Au5.s13.g5046.t1, CRv4_Au5.s12.g3546.t1, CRv4_Au5.s16.g6776.t1, CRv4_Au5.s3.g10538.t1, CRv4_Au5.s7.g14575.t1, CRv4_Au5.s13.g4975.t1, CRv4_Au5.s4.g11868.t1